Lipopolysaccharide biosynthesis - Alteromonas mediterranea 615
KEGG pathway amh00540
Organism: Alteromonas mediterranea 615 (Prokaryotes > Bacteria > other Gammaproteobacteria > Alteromonas)
Derived from the reference map by orthology, which does not show that the pathway is active here.
Class: Metabolism > Glycan biosynthesis and metabolism

Lipopolysaccharide (LPS) is the major component of the outer membrane of Gram-negative bacteria consisting of three domains: a hydrophobic anchor called lipid A, a non-repeating core oligosaccharide (OS) and a repetitive glycan polymer called O-antigen or O-polysaccharide (O-PS). The enzymes for the biosynthesis of lipid A are well conserved among Gram-negative bacterial species. The core OS connecting lipid A with O-antigen is divided into inner and outer parts. Five core types, K-12 and R1-R4, are identified in Escherichia coli, with the common inner part composed of Kdo (ketodeoxyoctulosonic acid) and Hep (heptose) residues and the outer part made of various sugar residues. O-antigen is the most variable part used for serotyping of pathogenic Escherichia coli, where about 170 types are known. All three domains are involved in toxicity, pathogenicity, antimicrobial resistance and other activities.

KDO2-lipid A biosynthesis, Raetz pathway, LpxL-LpxM type (module M00060, partly present)
(1) UDP-N-acetyl-alpha-D-glucosamine => UDP-3-O-(3-hydroxytetradecanoyl)-N-acetylglucosamine. (3R)-3-Hydroxytetradecanoyl-[acyl-carrier protein] + UDP-N-acetyl-alpha-D-glucosamine <=> Acyl-carrier protein + UDP-3-O-(3-hydroxytetradecanoyl)-N-acetylglucosamine (R04567, EC 2.3.1.129). Catalysed by UDP-N-acetylglucosamine acyltransferase: I633_05175.
(2) UDP-3-O-(3-hydroxytetradecanoyl)-N-acetylglucosamine => UDP-3-O-(3-hydroxytetradecanoyl)-D-glucosamine. UDP-3-O-(3-hydroxytetradecanoyl)-N-acetylglucosamine + H2O <=> UDP-3-O-(3-hydroxytetradecanoyl)-D-glucosamine + Acetate (R04587, EC 3.5.1.108). Catalysed by UDP-3-O-[3-hydroxymyristoyl] N-acetylglucosamine deacetylase: lpxC (I633_15575).
(3) UDP-3-O-(3-hydroxytetradecanoyl)-D-glucosamine => UDP-2,3-bis(3-hydroxytetradecanoyl)glucosamine. UDP-3-O-(3-hydroxytetradecanoyl)-D-glucosamine + (3R)-3-Hydroxytetradecanoyl-[acyl-carrier protein] <=> UDP-2,3-bis(3-hydroxytetradecanoyl)glucosamine + Acyl-carrier protein (R04550, EC 2.3.1.191). Catalysed by UDP-3-O-[3-hydroxymyristoyl] glucosamine N-acyltransferase: I633_13775.
(4) UDP-2,3-bis(3-hydroxytetradecanoyl)glucosamine => Lipid X. UDP-2,3-bis(3-hydroxytetradecanoyl)glucosamine + H2O <=> UMP + Lipid X (R04549, EC 3.6.1.54). Catalysed by UDP-2,3-diacylglucosamine hydrolase: I633_12925.
(5) UDP-2,3-bis(3-hydroxytetradecanoyl)glucosamine + Lipid X => Lipid A disaccharide. Reaction R04606. No gene is listed for this step.
(6) Lipid A disaccharide => 2,3,2'3'-Tetrakis(3-hydroxytetradecanoyl)-D-glucosaminyl-1,6-beta-D-glucosamine 1,4'-bisphosphate. ATP + Lipid A disaccharide <=> ADP + 2,3,2'3'-Tetrakis(3-hydroxytetradecanoyl)-D-glucosaminyl-1,6-beta-D-glucosamine 1,4'-bisphosphate (R04657, EC 2.7.1.130). Catalysed by tetraacyldisaccharide 4'-kinase: I633_10170.
(7) 2,3,2'3'-Tetrakis(3-hydroxytetradecanoyl)-D-glucosaminyl-1,6-beta-D-glucosamine 1,4'-bisphosphate => 3-Deoxy-D-manno-octulosonyl-lipid IV(A). Reaction R04658. No gene is listed for this step.
(8) 3-Deoxy-D-manno-octulosonyl-lipid IV(A) => KDO2-lipid IVA. Reaction R05074. No gene is listed for this step.
(9) KDO2-lipid IVA => Lauroyl-KDO2-lipid IV(A). Dodecanoyl-[acyl-carrier protein] + KDO2-lipid IVA <=> Lauroyl-KDO2-lipid IV(A) + Acyl-carrier protein (R05146, EC 2.3.1.241). Catalysed by Kdo2-lipid IVA lauroyltransferase/acyltransferase: I633_14740.
(10) Lauroyl-KDO2-lipid IV(A) => KDO2-lipid A. Reaction R05075. No gene is listed for this step.

Further reactions
  3-Deoxy-D-manno-octulosonyl-lipid IV(A) => 4-O-Phospho-alpha-Kdo-(2->6)-lipid IVA. 3-Deoxy-D-manno-octulosonyl-lipid IV(A) + ATP <=> 4-O-Phospho-alpha-Kdo-(2->6)-lipid IVA + ADP (R09767, EC 2.7.1.166). Catalysed by 3-deoxy-D-manno-octulosonic acid kinase: I633_00320.
  D-Arabinose 5-phosphate => 3-Deoxy-D-manno-octulosonate 8-phosphate. 3-Deoxy-D-manno-octulosonate 8-phosphate + Orthophosphate <=> Phosphoenolpyruvate + D-Arabinose 5-phosphate + H2O (R03254, EC 2.5.1.55). Catalysed by 2-dehydro-3-deoxyphosphooctonate aldolase (KDO 8-P synthase): I633_07795.
  3-Deoxy-D-manno-octulosonate 8-phosphate => 3-Deoxy-D-manno-octulosonate. 3-Deoxy-D-manno-octulosonate 8-phosphate + H2O <=> 3-Deoxy-D-manno-octulosonate + Orthophosphate (R03350, EC 3.1.3.45). Catalysed by 3-deoxy-D-manno-octulosonate 8-phosphate phosphatase (KDO 8-P phosphatase): I633_04005.
  3-Deoxy-D-manno-octulosonate => CMP-3-deoxy-D-manno-octulosonate. CTP + 3-Deoxy-D-manno-octulosonate <=> Diphosphate + CMP-3-deoxy-D-manno-octulosonate (R03351, EC 2.7.7.38). Catalysed by 3-deoxy-manno-octulosonate cytidylyltransferase (CMP-KDO synthetase): I633_10180.
  Sedoheptulose 7-phosphate <=> D-glycero-beta-D-manno-Heptose 7-phosphate (R05645, EC 5.3.1.28). Catalysed by D-sedoheptulose 7-phosphate isomerase: I633_05035.
  Sedoheptulose 7-phosphate <=> D-glycero-alpha-D-manno-Heptose 7-phosphate (R09769, EC 5.3.1.28). Catalysed by D-sedoheptulose 7-phosphate isomerase: I633_05035.
  Octadecanoyl-[acyl-carrier protein] + H. pylori KDO2-lipid IVA <=> Stearoyl-KDO2-lipid IVA + Acyl-carrier protein (R12193, EC 2.3.1.-). Catalysed by Kdo2-lipid IVA lauroyltransferase/acyltransferase: I633_14740.
  D-Arabinose 5-phosphate <=> D-Ribulose 5-phosphate (R01530, EC 5.3.1.13). Catalysed by arabinose-5-phosphate isomerase: I633_04010.

Other genes on the map
  I633_02005: lipopolysaccharide heptosyltransferase-1 [K02841; EC 2.4.99.23]
